1496.5984.PATRIC.KEGGprot.bhi (csbl/cdifficile_diet_interactions): Limonene and pinene degradation
Organism: an organism or community that the file does not name
3 reactions and 4 genes.
The model file names no subsystems; reactions are grouped by the subsystem or pathway that their identifiers have in BiGG, VMH, KEGG or MetaCyc, so a group may be only a fragment of its pathway.
The model names genes by KEGG entries, such as cdf:CD630_22060. These are probably homologs, not this organism's own genes.

1. Perillyl-alcohol:NAD+ oxidoreductase, EC 1.1.1.144
   Perillyl alcohol + NAD ⇌ Perillaldehyde + NADH + H+  (cytosol)
   Genes: ag:AAC25032

2. Aldehyde:NAD+ oxidoreductase, EC 1.2.1.3
   H2O + NAD + Perillaldehyde ⇌ Perillic acid + NADH + 2 H+  (cytosol)
   Genes: cdf:CD630_22060

3. 4-isopropenyl-7-methyloxepan-2-one lactonohydrolase, EC 3.1.1.83
   (4S,7R)-4-Isopropenyl-7-methyl-2-oxo-oxepanone + H2O → (3S)-6-Hydroxy-3-isopropenyl-heptanoate + H+  (cytosol)
   Genes: kphy:AOZ06_24390 or lmoi:VV02_16325

Genes: ag:AAC25032, kphy:AOZ06_24390, lmoi:VV02_16325, cdf:CD630_22060